31971.0 (lanl/friendlyNets): Pyrimidine metabolism
Organism: Amedibacillus dolichus
46 reactions and 27 genes.
The model file names no subsystems; reactions are grouped by the subsystem or pathway that their identifiers have in BiGG, VMH, KEGG or MetaCyc, so a group may be only a fragment of its pathway.

- ATP + CMP + H+ <=> ADP + CDP in the cytosol. ATP:CMP phosphotransferase (EC 2.7.4.14, 2.7.4.25), encoded by WP_118365483.1 or WP_118365875.1.
- CDP + trdrd => H2O + dCDP + trdox in the cytosol. 2'-Deoxycytidine diphosphate:oxidized-thioredoxin 2'-oxidoreductase (EC 1.17.4.1), encoded by WP_118365692.1 or WP_022420395.1.
- dCDP + ATP <=> dCTP + ADP in the cytosol. ATP:dCDP phosphotransferase (EC 2.7.4.6), encoded by WP_022419841.1.
- Cytidine + dCTP <=> CMP + H+ + dCDP in the cytosol. dCTP:cytidine 5'-phosphotransferase (EC 2.7.1.48), encoded by WP_259335129.1.
- dCMP + ATP + H+ <=> ADP + dCDP in the cytosol. ATP:dCMP phosphotransferase (EC 2.7.4.14, 2.7.4.25), encoded by WP_118365483.1 or WP_118365875.1.
- Uridine + dCTP <=> H+ + UMP + dCDP in the cytosol. dCTP:uridine 5'-phosphotransferase (EC 2.7.1.48), encoded by WP_259335129.1.
- dATP + Uridine <=> dADP + H+ + UMP in the cytosol. dATP:uridine 5'-phosphotransferase (EC 2.7.1.48), encoded by WP_259335129.1.
- dGTP + Uridine <=> H+ + UMP + dGDP in the cytosol. dGTP:uridine 5'-phosphotransferase (EC 2.7.1.48), encoded by WP_259335129.1.
- ATP + H+ + UMP <=> ADP + UDP in the cytosol. ATP:UMP phosphotransferase (EC 2.7.4.14, 2.7.4.22, 2.7.4.4), encoded by WP_040463259.1.
- Uridine + dUTP <=> H+ + UMP + dUDP in the cytosol. dUTP:uridine 5'-phosphotransferase (EC 2.7.1.48), encoded by WP_259335129.1.
- dUTP + Cytidine <=> dUDP + CMP + H+ in the cytosol. dUTP:cytidine 5'-phosphotransferase (EC 2.7.1.48), encoded by WP_259335129.1.
- ATP + dUDP <=> ADP + dUTP in the cytosol. ATP:dUDP phosphotransferase (EC 2.7.4.6), encoded by WP_022419841.1.
- H2O + dUTP => PPi + 2 H+ + dUMP in the cytosol. dUTP nucleotidohydrolase (EC 3.6.1.19, 3.6.1.23), encoded by WP_118365436.1.
- ATP + H+ + dUMP <=> ADP + dUDP in the cytosol. ATP:dUMP phosphotransferase (EC 2.7.4.4, 2.7.4.9), encoded by WP_004798616.1.
- 5-10-Methylenetetrahydrofolate + dUMP => dTMP + Dihydrofolate in the cytosol. 5,10-Methylenetetrahydrofolate:dUMP C-methyltransferase (EC 2.1.1.45), no gene assigned.
- ATP + H+ + dTMP <=> ADP + dTDP in the cytosol. ATP:dTMP phosphotransferase (EC 2.7.4.12, 2.7.4.13, 2.7.4.9), encoded by WP_004798616.1.
- ATP + dTDP <=> ADP + TTP in the cytosol. ATP:dTDP phosphotransferase (EC 2.7.4.6), encoded by WP_022419841.1.
- Uridine + TTP => H+ + UMP + dTDP in the cytosol. dTTP:uridine 5'-phosphotransferase (EC 2.7.1.48), encoded by WP_259335129.1.
- TTP + Cytidine => CMP + H+ + dTDP in the cytosol. dTTP:cytidine 5'-phosphotransferase (EC 2.7.1.48), encoded by WP_259335129.1.
- dGTP + Cytidine <=> CMP + H+ + dGDP in the cytosol. dGTP:cytidine 5'-phosphotransferase (EC 2.7.1.48), encoded by WP_259335129.1.
- dATP + Cytidine <=> CMP + H+ + dADP in the cytosol. dATP:cytidine 5'-phosphotransferase (EC 2.7.1.48), encoded by WP_259335129.1.
- NADPH + H+ + trdox <=> NADP + trdrd in the cytosol. NADPH:oxidized-thioredoxin oxidoreductase (EC 1.6.4.5, 1.8.1.9), encoded by WP_004800894.1.
- trdrd + CTP => trdox + H2O + dCTP in the cytosol. 2'-Deoxyuridine 5'-triphosphate:oxydized-thioredoxin 2'-oxidoreductase (EC 1.17.4.2), encoded by WP_118365513.1.
- UTP + trdrd => H2O + dUTP + trdox in the cytosol. 2'-Deoxyuridine 5'-triphosphate:oxydized-thioredoxin 2'-oxidoreductase (EC 1.17.4.2), encoded by WP_118365513.1.
- UDP + trdrd => H2O + dUDP + trdox in the cytosol. 2'-Deoxyuridine 5'-diphosphate:oxidized-thioredoxin 2'-oxidoreductase (EC 1.17.4.1), encoded by WP_118365692.1 or WP_022420395.1.
- ATP + CDP <=> ADP + CTP in the cytosol. ATP:CDP phosphotransferase (EC 2.7.4.6), encoded by WP_022419841.1.
- 2'-Deoxy-5-hydroxymethylcytidine-5'-diphosphate + ATP => 2'-Deoxy-5-hydroxymethylcytidine-5'-triphosphate + ADP in the cytosol. ATP:2'-deoxy-5-hydroxymethylcytidine-5'-diphosphate phosphotransferase (EC 2.7.4.6), encoded by WP_022419841.1.
- H2O + H+ + dCMP => dUMP + NH3 in the cytosol. dCMP aminohydrolase (EC 3.5.4.12), encoded by WP_022420864.1.
- Thymidine + Phosphate <=> Thymine + deoxyribose-1-phosphate in the cytosol. thymidine:phosphate deoxy-alpha-D-ribosyltransferase (EC 2.4.2.2, 2.4.2.4), encoded by WP_118365484.1.
- Phosphate + Deoxyuridine <=> Uracil + deoxyribose-1-phosphate in the cytosol. deoxyuridine:orthophosphate 2-deoxy-D-ribosyltransferase (EC 2.4.2.1, 2.4.2.23, 2.4.2.3), encoded by WP_118365484.1 or WP_022420160.1.
- Uracil + ribose-5-phosphate => Pseudouridine 5'-phosphate + H2O in the cytosol. uracil hydro-lyase (adding D-ribose 5-phosphate;pseudouridine-5'-phosphate-forming) (EC 3.2.-.-, 4.2.1.70), encoded by WP_118365895.1.
- Uracil + PRPP => PPi + H+ + UMP in the cytosol. UMP:diphosphate phospho-alpha-D-ribosyltransferase (EC 2.4.2.9), encoded by WP_004797542.1 and WP_004798718.1.
- Phosphate + Uridine <=> Uracil + Ribose 1-phosphate in the cytosol. Uridine:phosphate alpha-D-ribosyltransferase (EC 2.4.2.2, 2.4.2.3), encoded by WP_118365484.1.
- Phosphate + Cytidine <=> Cytosine + Ribose 1-phosphate in the cytosol. Cytidine:orthophosphate alpha-D-ribosyltransferase (EC 2.4.2.2), encoded by WP_118365484.1.
- H2CO3 + H2O + 2 ATP + L-Glutamine => 2 ADP + Phosphate + L-Glutamate + 2 H+ + Carbamoylphosphate in the cytosol. hydrogen-carbonate:L-glutamine amido-ligase (ADP-forming, carbamate-phosphorylating) (EC 6.3.5.5), encoded by WP_118365143.1 and WP_118365144.1.
- Carbamoylphosphate + L-Aspartate => N-Carbamoyl-L-aspartate + Phosphate + H+ in the cytosol. Carbamoyl-phosphate:L-aspartate carbamoyltransferase (EC 2.1.3.2), encoded by WP_004797845.1.
- NAD + S-Dihydroorotate <=> NADH + H+ + Orotate in the cytosol. (S)-dihydroorotate:NAD+ oxidoreductase (EC 1.3.1.14, 1.3.3.2), encoded by WP_259335059.1 or WP_004797852.1.
- PRPP + Orotate => PPi + H+ + Orotidylic acid in the cytosol. Orotidine-5'-phosphate:diphosphate phospho-alpha-D-ribosyl-transferase (EC 2.4.2.10), encoded by WP_259335058.1 or WP_259335057.1.
- Orotidylic acid + H+ => UMP + CO2 in the cytosol. orotidine-5'-phosphate carboxy-lyase (UMP-forming) (EC 4.1.1.23), encoded by WP_004797854.1.
- ATP + Thymidine => dTMP + ADP + H+ in the cytosol. ATP:thymidine 5'-phosphotransferase (EC 2.7.1.21), encoded by WP_022419840.1.
- Deoxycytidine + H2O + H+ => NH3 + Deoxyuridine in the cytosol. Deoxycytidine aminohydrolase (EC 3.5.4.14, 3.5.4.5), encoded by WP_040463205.1.
- Deoxyuridine + ATP => ADP + H+ + dUMP in the cytosol. ATP:deoxyuridine 5'-phosphotransferase (EC 2.7.1.21), encoded by WP_022419840.1.
- H2O + H+ + Cytidine => NH3 + Uridine in the cytosol. Cytidine aminohydrolase (EC 3.5.4.5), encoded by WP_040463205.1.
- UTP + Uridine => UDP + H+ + UMP in the cytosol. UTP:uridine 5'-phosphotransferase (EC 2.7.1.48), encoded by WP_259335129.1.
- ATP + UDP <=> ADP + UTP in the cytosol. ATP:UDP phosphotransferase (EC 2.7.4.6), encoded by WP_022419841.1.
- ATP + NH3 + UTP => ADP + Phosphate + CTP + 2 H+ in the cytosol. UTP:ammonia ligase(ADP-forming) (EC 6.3.4.2), no gene assigned.

Genes: WP_118365483.1, WP_118365875.1, WP_022419841.1, WP_259335129.1, WP_118365513.1, WP_004797854.1, WP_022420864.1, WP_259335058.1, WP_259335057.1, WP_118365484.1, WP_022419840.1, WP_118365895.1, WP_004797542.1, WP_004798718.1, WP_004797845.1, WP_118365143.1, WP_118365144.1, WP_259335059.1, WP_004797852.1, WP_004798616.1, WP_040463205.1, WP_118365692.1, WP_022420395.1, WP_040463259.1, WP_022420160.1, WP_118365436.1, WP_004800894.1